Prevotella_12 (cgj-tang/MAMBO_MCMC_run): Arginine and proline metabolism
Organism: an organism or community that the file does not name
12 reactions and 10 genes.
The model file names no subsystems; reactions are grouped by the subsystem or pathway that their identifiers have in BiGG, VMH, KEGG or MetaCyc, so a group may be only a fragment of its pathway.

- L-Arginine + H+ -> CO2 + Agmatine in the cytosol_0. L-Arginine carboxy-lyase (EC 4.1.1.19), encoded by kb|g.2466.peg.2300.
- H2O + Agmatine -> NH3 + N-Carbamoylputrescine in the cytosol_0. Agmatine iminohydrolase (EC 3.5.3.12), encoded by kb|g.2466.peg.337.
- H2O + 2 H+ + N-Carbamoylputrescine -> CO2 + NH3 + Putrescine in the cytosol_0. N-Carbamoylputrescine amidohydrolase (EC 3.5.1.53), encoded by kb|g.2466.peg.816.
- NAD + L-Proline <-> NADH + H+ + 1-Pyrroline-5-carboxylate in the cytosol_0. L-Proline:NAD+ 5-oxidoreductase (EC 1.5.1.2), encoded by kb|g.2466.peg.2650.
- NADP + L-Proline <-> NADPH + H+ + 1-Pyrroline-5-carboxylate in the cytosol_0. L-Proline:NADP+ 5-oxidoreductase (EC 1.5.1.2), encoded by kb|g.2466.peg.2650.
- 2-Oxoglutarate + N-Acetylornithine <-> L-Glutamate + 2-Acetamido-5-oxopentanoate in the cytosol_0. N2-Acetyl-L-ornithine:2-oxoglutarate aminotransferase (EC 2.6.1.11), encoded by kb|g.2466.peg.2218.
- ATP + L-Glutamate + H+ <-> ADP + L-Glutamyl 5-phosphate in the cytosol_0. ATP:L-glutamate 5-phosphotransferase (EC 2.7.2.11), encoded by kb|g.2466.peg.2504.
- NADPH + L-Glutamyl 5-phosphate -> NADP + Phosphate + L-Glutamate5-semialdehyde in the cytosol_0. L-Glutamate-5-semialdehyde:NADP+ 5-oxidoreductase (phosphorylationg) (EC 1.2.1.41), encoded by kb|g.2466.peg.2620.
- L-Glutamate5-semialdehyde -> H2O + H+ + 1-Pyrroline-5-carboxylate in the cytosol_0. L-glutamate 5-semialdehyde dehydratase (spontaneous), encoded by unknown gene.
- Ornithine + Carbamoylphosphate -> Phosphate + 2 H+ + Citrulline in the cytosol_0. Carbamoyl-phosphate:L-ornithine carbamoyltransferase (EC 2.1.3.3), encoded by kb|g.2466.peg.2514.
- ATP + H+ + N-Acetyl-L-glutamate <-> ADP + n-acetylglutamyl-phosphate in the cytosol_0. ATP:N-acetyl-L-glutamate 5-phosphotransferase (EC 2.7.2.8), encoded by kb|g.2466.peg.2222.
- NADPH + n-acetylglutamyl-phosphate -> NADP + Phosphate + 2-Acetamido-5-oxopentanoate in the cytosol_0. N-Acetyl-L-glutamate-5-semialdehyde:NADP+ 5-oxidoreductase (EC 1.2.1.38), encoded by kb|g.2466.peg.2398.